fatty acid activation in an organism or community that the file does not name
Subsystem of iSMUL-20150609-smul33 (euba/BacArena), a genome-scale metabolic model of an organism or community that the file does not name. It holds 6 reactions and 6 genes.

reaction | equation | compartment | EC | gene rule | PMID
long-chain-fatty-acid-CoA ligase EC-6.2.1.3 | ATP + α-linolenate + coenzyme A => AMP + acetyl-CoA + diphosphate | cytosol | - | SMUL_2933 or SMUL_3180 or SMUL_2340 or SMUL_1978 or SMUL_0193 or SMUL_2083 | -
long-chain-fatty-acid-CoA ligase EC-6.2.1.3 | oleate + ATP + coenzyme A => AMP + acetyl-CoA + diphosphate | cytosol | - | SMUL_2933 or SMUL_3180 or SMUL_2340 or SMUL_1978 or SMUL_0193 or SMUL_2083 | -
long-chain-fatty-acid-CoA ligase EC-6.2.1.3 | ATP + myristate + coenzyme A => AMP + acetyl-CoA + diphosphate | cytosol | - | SMUL_2933 or SMUL_3180 or SMUL_2340 or SMUL_1978 or SMUL_0193 or SMUL_2083 | -
long-chain-fatty-acid-CoA ligase EC-6.2.1.3 | ATP + eicosapentaenoate + coenzyme A => AMP + acetyl-CoA + diphosphate | cytosol | - | SMUL_2933 or SMUL_3180 or SMUL_2340 or SMUL_1978 or SMUL_0193 or SMUL_2083 | -
long-chain-fatty-acid-CoA ligase EC-6.2.1.3 | linoleate + ATP + coenzyme A => AMP + acetyl-CoA + diphosphate | cytosol | - | SMUL_2933 or SMUL_3180 or SMUL_2340 or SMUL_1978 or SMUL_0193 or SMUL_2083 | -
long-chain-fatty-acid-CoA ligase EC-6.2.1.3 | ATP + pristanate + coenzyme A => AMP + acetyl-CoA + diphosphate | cytosol | - | SMUL_2933 or SMUL_3180 or SMUL_2340 or SMUL_1978 or SMUL_0193 or SMUL_2083 | -